Pyrimidine metabolism in Listeria monocytogenes J0161
Subsystem of Path2Models BMID000000142620, a genome-scale metabolic model of Listeria monocytogenes J0161. It holds 67 reactions and 46 genes.
The model assigns no subsystems; reactions are grouped by the KEGG pathway of their KEGG reaction, so a group may be only a fragment of its pathway. Arrows are two-way because the pipeline did not curate directions.

reaction | equation | compartment | EC | gene rule | PMID
MNXR56029_i: ATP:UMP phosphotransferase | UDP + ADP <-> ATP + UMP(2-) | intracellular | 2.7.4.14, 2.7.4.22, 2.7.4.25, 2.7.4.4 | LMOG_00397 or LMOG_01300 | -
MNXR56037_i: UMP:diphosphate phospho-alpha-D-ribosyltransferase | uracil + 5-phosphoribosyl diphosphate <-> diphosphate(3-) + UMP(2-) | intracellular | 2.4.2.9 | LMOG_01400 or LMOG_02320 | -
MNXR55810_i: Orotidine-5'-phosphate:diphosphate phospho-alpha-D-ribosyl-transferase | orotate + 5-phosphoribosyl diphosphate <-> diphosphate(3-) + orotidine 5'-phosphate(3-) | intracellular | 2.4.2.10 | LMOG_01409 | -
MNXR3967_i: orotidine-5'-phosphate carboxy-lyase (UMP-forming) | H(+) + orotidine 5'-phosphate(3-) <-> CO(2) + UMP(2-) | intracellular | 4.1.1.23 | LMOG_01408 | -
MNXR5306_i: ATP:uridine 5'-phosphotransferase | H(+) + ADP + UMP(2-) <-> uridine + ATP | intracellular | 2.7.1.48 | LMOG_00201 or LMOG_02494 | -
MNXR59210_i: UTP:uridine 5'-phosphotransferase | 2 H(+) + UDP + UMP(2-) <-> UTP (3-) + uridine | intracellular | 2.7.1.48 | LMOG_00201 or LMOG_02494 | -
MNXR56043_i: GTP:uridine 5'-phosphotransferase | H(+) + uridine + GTP <-> H(+) + GDP(2-) + UMP(2-) | intracellular | 2.7.1.48 | LMOG_00201 or LMOG_02494 | -
MNXR55181_i: GTP:cytidine 5'-phosphotransferase | H(+) + cytidine + GTP <-> H(+) + GDP(2-) + CMP | intracellular | 2.7.1.-, 2.7.1.48 | LMOG_00201 or LMOG_02494 | -
MNXR56044_i: ITP:uridine 5'-phosphotransferase | 2 H(+) + UMP(2-) + IDP <-> uridine + ITP(3-) | intracellular | 2.7.1.48 | LMOG_00201 or LMOG_02494 | -
MNXR59209_i: ITP:cytidine 5'-phosphotransferase | 2 H(+) + CMP + IDP <-> cytidine + ITP(3-) | intracellular | 2.7.1.48 | LMOG_00201 or LMOG_02494 | -
MNXR1376_i: ATP:cytidine 5'-phosphotransferase | H(+) + CMP + ADP <-> ATP + cytidine | intracellular | 2.7.1.-, 2.7.1.48, 2.7.1.76 | LMOG_00201 or LMOG_02494 | -
MNXR59163_i: UTP:cytidine 5'-phosphotransferase | 2 H(+) + UDP + CMP <-> UTP (3-) + cytidine | intracellular | 2.7.1.48 | LMOG_00201 or LMOG_02494 | -
MNXR59265_i: dATP:cytidine 5'-phosphotransferase | H(+) + CMP + dADP <-> dATP + cytidine | intracellular | 2.7.1.48 | LMOG_00201 or LMOG_02494 | -
MNXR59318_i: dGTP:cytidine 5'-phosphotransferase | 2 H(+) + CMP + dGDP <-> cytidine + dGTP(3-) | intracellular | 2.7.1.48 | LMOG_00201 or LMOG_02494 | -
MNXR59319_i: dTTP:cytidine 5'-phosphotransferase | 2 H(+) + dTDP + CMP <-> cytidine + dTTP(3-) | intracellular | 2.7.1.48 | LMOG_00201 or LMOG_02494 | -
MNXR59359_i: dCTP:cytidine 5'-phosphotransferase | 2 H(+) + CMP + dCDP <-> cytidine + dCTP(3-) | intracellular | 2.7.1.48 | LMOG_00201 or LMOG_02494 | -
MNXR59360_i: dUTP:cytidine 5'-phosphotransferase | 2 H(+) + CMP + dUDP <-> cytidine + dUTP(3-) | intracellular | 2.7.1.48 | LMOG_00201 or LMOG_02494 | -
MNXR3877_i: Cytidine-5'-monophosphate phosphohydrolase | H2O + CMP <-> cytidine + phosphate | intracellular | 3.1.3.1, 3.1.3.2, 3.1.3.5 | LMOG_01482 | -
MNXR1374_i: Cytidine aminohydrolase | H(+) + H2O + cytidine <-> NH4(+) + uridine | intracellular | 3.5.4.5 | LMOG_00237 | -
MNXR1317_i: UTP:ammonia ligase (ADP-forming) | 2 H(+) + CTP(3-) + ADP + phosphate <-> UTP (3-) + NH4(+) + ATP | intracellular | 6.3.4.2 | LMOG_03028 | -
MNXR1461_i: dCMP aminohydrolase | H(+) + H2O + dCMP(2-) <-> NH4(+) + dUMP | intracellular | 3.5.4.12, 3.5.4.14 | LMOG_00216 | -
MNXR1816_i: dUTP nucleotidohydrolase | H2O + dUTP(3-) <-> H(+) + diphosphate(3-) + dUMP | intracellular | 3.6.1.19, 3.6.1.23 | LMOG_02837 or LMOG_00485 | -
MNXR56041_i: ATP:dUMP phosphotransferase | dUDP + ADP <-> dUMP + ATP | intracellular | 2.7.4.14, 2.7.4.22, 2.7.4.25, 2.7.4.4, 2.7.4.9, 2.7.4.- | LMOG_01806 | -
MNXR1812_i: ATP:deoxyuridine 5'-phosphotransferase | H(+) + dUMP + ADP <-> ATP + 2'-deoxyuridine | intracellular | 2.7.1.21, 2.7.1.76 | LMOG_02314 | -
MNXR1478_i: Deoxycytidine aminohydrolase | H(+) + H2O + 2'-deoxycytidine <-> NH4(+) + 2'-deoxyuridine | intracellular | 3.5.4.14, 3.5.4.5 | LMOG_00237 | -
MNXR1813_i: deoxyuridine:orthophosphate 2-deoxy-D-ribosyltransferase | 2'-deoxyuridine + phosphate <-> uracil + 2-deoxy-alpha-D-ribose 1-phosphate(2-) | intracellular | 2.4.2.1, 2.4.2.2, 2.4.2.23, 2.4.2.4 | LMOG_01284 or LMOG_01384 | -
MNXR56054_i: uracil hydro-lyase (adding D-ribose 5-phosphate;pseudouridine-5'-phosphate-forming) | H2O + pseudouridine 5'-phosphate(2-) <-> uracil + D-ribose 5-phosphate | intracellular | 3.2.-.-, 4.2.1.70 | LMOG_03178 | -
MNXR5095_i: 5,10-Methylenetetrahydrofolate:dUMP C-methyltransferase | (6R)-5,10-methylenetetrahydrofolate + dUMP <-> dTMP + dihydrofolate(2-) | intracellular | 2.1.1.45 | LMOG_01367 | -
MNXR55303_i: ATP:dTMP phosphotransferase | dTDP + ADP <-> dTMP + ATP | intracellular | 2.7.4.12, 2.7.4.9 | LMOG_01806 | -
MNXR3878_i: Thymidylate 5'-phosphohydrolase | H2O + dTMP <-> thymidine + phosphate | intracellular | 3.1.3.35, 3.1.3.5 | LMOG_01482 | -
MNXR5091_i: ATP:thymidine 5'-phosphotransferase | H(+) + dTMP + ADP <-> ATP + thymidine | intracellular | 2.7.1.21 | LMOG_02314 | -
MNXR59158_i: UTP:RNA uridylyltransferase | diphosphate(3-) + A 3'-phosphopolynucleotide <-> UTP (3-) + A 3'-phosphopolynucleotide | intracellular | 2.7.7.48, 2.7.7.52, 2.7.7.6 | LMOG_01414 or LMOG_01906 or LMOG_02570 or LMOG_02571 or LMOG_03027 | -
MNXR59153_i: polyribonucleotide:phosphate uridylyltransferase | UDP + A 3'-phosphopolynucleotide <-> A 3'-phosphopolynucleotide + phosphate | intracellular | 2.7.7.8 | LMOG_00378 | -
MNXR59157_i: CTP:RNA cytidylyltransferase (DNA-directed) | A 3'-phosphopolynucleotide + CTP(3-) <-> diphosphate(3-) + A 3'-phosphopolynucleotide | intracellular | 2.7.7.48, 2.7.7.6 | LMOG_01414 or LMOG_01906 or LMOG_02570 or LMOG_02571 or LMOG_03027 | -
MNXR59155_i: polyribonucleotide:phosphate cytidylyltransferase | CDP + A 3'-phosphopolynucleotide <-> A 3'-phosphopolynucleotide + phosphate | intracellular | 2.7.7.8 | LMOG_00378 | -
MNXR14584_i: Deoxycytidine triphosphate:DNA deoxynucleotidyltransferase (DNA-directed) | diphosphate(3-) + DNA <-> dCTP(3-) + DNA | intracellular | 2.7.7.7 | LMOG_00120 or LMOG_00130 or LMOG_00218 or LMOG_00390 or LMOG_01453 or LMOG_01631 or LMOG_01795 | -
MNXR59354_i: dCTP:uridine 5'-phosphotransferase | 2 H(+) + dCDP + UMP(2-) <-> uridine + dCTP(3-) | intracellular | 2.7.1.48 | LMOG_00201 or LMOG_02494 | -
MNXR4649_i: 2'-Deoxyuridine 5'-triphosphate:oxydized-thioredoxin 2'-oxidoreductase | thioredoxin + CTP(3-) <-> thioredoxin disulfide + H2O + dCTP(3-) | intracellular | 1.17.4.2 | LMOG_02548 | -
MNXR55764_i: ATP:dCDP phosphotransferase | H(+) + ATP + dCDP <-> dCTP(3-) + ADP | intracellular | 2.7.4.6 | LMOG_01312 | -
MNXR55892_i: 2'-Deoxyuridine 5'-diphosphate:oxidized-thioredoxin 2'-oxidoreductase | thioredoxin + UDP <-> thioredoxin disulfide + H2O + dUDP | intracellular | 1.17.4.1 | LMOG_01061 or LMOG_01062 | -
MNXR59355_i: dUTP:uridine 5'-phosphotransferase | 2 H(+) + dUDP + UMP(2-) <-> uridine + dUTP(3-) | intracellular | 2.7.1.48 | LMOG_00201 or LMOG_02494 | -
MNXR4651_i: 2'-Deoxyuridine 5'-triphosphate:oxydized-thioredoxin 2'-oxidoreductase | thioredoxin disulfide + H2O + dUTP(3-) <-> UTP (3-) + thioredoxin | intracellular | 1.17.4.2 | LMOG_02548 | -
MNXR5117_i: NADPH:oxidized-thioredoxin oxidoreductase | H(+) + thioredoxin disulfide + NADPH <-> thioredoxin + NADP(+) | intracellular | 1.6.4.5, 1.8.1.9 | LMOG_01275 or LMOG_02386 or LMOG_03195 | -
MNXR55890_i: 2'-Deoxycytidine diphosphate:oxidized-thioredoxin 2'-oxidoreductase | thioredoxin + CDP <-> thioredoxin disulfide + H2O + dCDP | intracellular | 1.17.4.1 | LMOG_01061 or LMOG_01062 | -
MNXR55188_i: ATP:dCMP phosphotransferase | dCDP + ADP <-> dCMP(2-) + ATP | intracellular | 2.7.4.14, 2.7.4.25, 2.7.4.- | LMOG_01300 | -
MNXR3876_i: 2'-Deoxycytidine 5'-monophosphate phosphohydrolase | H2O + dCMP(2-) <-> 2'-deoxycytidine + phosphate | intracellular | 3.1.3.-, 3.1.3.5 | LMOG_01482 | -
MNXR55753_i: dCDP nucleotidohydrolase | H2O + dCDP <-> H(+) + dCMP(2-) + phosphate | intracellular | 3.6.1.12, 3.6.1.15, 3.6.1.19, 3.6.1.6, 3.6.1.9 | LMOG_01300 | -
MNXR55759_i: ATP:UDP phosphotransferase | H(+) + UDP + ATP <-> UTP (3-) + ADP | intracellular | 2.7.4.6 | LMOG_01312 | -
MNXR32700_i: UTP:L-glutamine amido-ligase (ADP-forming) | 2 H(+) + CTP(3-) + ADP + L-glutamate + phosphate <-> UTP (3-) + H2O + ATP + L-glutamine zwitterion | intracellular | 6.3.4.2 | LMOG_03028 | -
MNXR33037_i: hydrogen-carbonate:L-glutamine amido-ligase (ADP-forming, carbamate-phosphorylating) | H2O + 2 ATP + L-glutamine zwitterion + bicarbonate <-> 2 H(+) + carbamoyl phosphate(2-) + 2 ADP + L-glutamate + phosphate | intracellular | 6.3.5.5 | LMOG_01404 or LMOG_01405 | -
MNXR856_i: carbamoyl-phosphate:L-aspartate carbamoyltransferase | H(+) + N-carbamoyl-L-aspartate(2-) + phosphate <-> carbamoyl phosphate(2-) + L-aspartate(1-) | intracellular | 2.1.3.2 | LMOG_01402 | -
MNXR3903_i: Uridine triphosphate pyrophosphohydrolase | H(+) + diphosphate(3-) + UMP(2-) <-> UTP (3-) + H2O | intracellular | 3.1.3.31, 3.1.4.1, 3.6.1.19, 3.6.1.23, 3.6.1.8, 3.6.1.9 | LMOG_00485 | -
MNXR55763_i: ATP:dUDP phosphotransferase | H(+) + ATP + dUDP <-> dUTP(3-) + ADP | intracellular | 2.7.4.6 | LMOG_01312 | -
MNXR59266_i: dATP:uridine 5'-phosphotransferase | H(+) + dADP + UMP(2-) <-> dATP + uridine | intracellular | 2.7.1.48 | LMOG_00201 or LMOG_02494 | -
MNXR59295_i: dGTP:uridine 5'-phosphotransferase | 2 H(+) + dGDP + UMP(2-) <-> uridine + dGTP(3-) | intracellular | 2.7.1.48 | LMOG_00201 or LMOG_02494 | -
MNXR59320_i: dTTP:uridine 5'-phosphotransferase | 2 H(+) + dTDP + UMP(2-) <-> uridine + dTTP(3-) | intracellular | 2.7.1.48 | LMOG_00201 or LMOG_02494 | -
MNXR14585_i: deoxythymidine triphosphate:DNA deoxynucleotidyltransferase (DNA-directed) | diphosphate(3-) + DNA <-> dTTP(3-) + DNA | intracellular | 2.7.7.7 | LMOG_00120 or LMOG_00130 or LMOG_00218 or LMOG_00390 or LMOG_01453 or LMOG_01631 or LMOG_01795 | -
MNXR55761_i: ATP:dTDP phosphotransferase | H(+) + dTDP + ATP <-> dTTP(3-) + ADP | intracellular | 2.7.4.6 | LMOG_01312 | -
MNXR3875_i: Uridine 5'-monophosphate phosphohydrolase | H2O + UMP(2-) <-> uridine + phosphate | intracellular | 3.1.3.1, 3.1.3.2, 3.1.3.25, 3.1.3.31, 3.1.3.5, 3.1.4.16 | LMOG_01482 | -
MNXR4547_i: Cytidine:orthophosphate alpha-D-ribosyltransferase | cytidine + phosphate <-> alpha-D-ribose 1-phosphate(2-) + cytosine | intracellular | 2.4.2.2 | LMOG_01241 | -
MNXR57736_i: Cytidine ribohydrolase | H2O + cytidine <-> beta-D-ribose + cytosine | intracellular | 3.2.2.1, 3.2.2.3, 3.2.2.8 | LMOG_01241 | -
MNXR9364_i: (S)-dihydroorotate:fumarate oxidoreductase | orotate + succinate(2-) <-> (S)-dihydroorotate + fumarate(2-) | intracellular | 1.3.98.1 | LMOG_01407 | -
MNXR1576_i: (S)-dihydroorotate amidohydrolase | H2O + (S)-dihydroorotate <-> H(+) + N-carbamoyl-L-aspartate(2-) | intracellular | 3.5.2.3 | LMOG_01403 | -
MNXR59294_i: (S)-dihydroorotate:quinone oxidoreductase | orotate + a quinol <-> a quinone + (S)-dihydroorotate | intracellular | 1.3.5.2 | LMOG_01407 | -
MNXR5700_i: (S)-dihydroorotate:NAD+ oxidoreductase | H(+) + NADH(2-) + orotate <-> (S)-dihydroorotate + NAD(+) | intracellular | 1.3.1.14, 1.3.3.2, 1.3.99.11 | LMOG_01407 | -
MNXR55760_i: ATP:CDP phosphotransferase | H(+) + CDP + ATP <-> CTP(3-) + ADP | intracellular | 2.7.4.3, 2.7.4.6 | LMOG_01312 | -
MNXR55182_i: ATP:CMP phosphotransferase | CDP + ADP <-> ATP + CMP | intracellular | 2.7.4.14, 2.7.4.25, 2.7.4.3 | LMOG_01300 | -